EMBL GEMs Ruminococcus flavefaciens MC2020: Pentose phosphate pathway
Organism: Ruminococcus flavefaciens MC2020
7 reactions and 7 genes.
The model file names no subsystems; reactions are grouped by the subsystem or pathway that their identifiers have in BiGG, VMH, KEGG or MetaCyc, so a group may be only a fragment of its pathway.

reaction | equation | compartment | EC | gene rule | PMID
Glucose 6 phosphate isomerase | D-Glucose 6-phosphate <-> Beta D glucose 6 phosphate | cytosol | 5.3.1.9 | WP_031560694.1 | -
Ribose-5-phosphate isomerase | Alpha-D-Ribose 5-phosphate <-> D-Ribulose 5-phosphate | cytosol | 5.3.1.6 | WP_031561606.1 | -
Ribulose 5-phosphate 3-epimerase | D-Ribulose 5-phosphate <-> D-Xylulose 5-phosphate | cytosol | 5.1.3.1 | WP_031561913.1 | -
Transketolase | Alpha-D-Ribose 5-phosphate + D-Xylulose 5-phosphate <-> Glyceraldehyde 3-phosphate + Sedoheptulose 7-phosphate | cytosol | 2.2.1.1 | WP_031559833.1 and WP_031559836.1 | -
Transketolase | D-Erythrose 4-phosphate + D-Xylulose 5-phosphate <-> D-Fructose 6-phosphate + Glyceraldehyde 3-phosphate | cytosol | 2.2.1.1 | WP_031559833.1 and WP_031559836.1 | -
Phosphofructokinase (s7p) | ATP + Sedoheptulose 7-phosphate -> ADP + H+ + Sedoheptulose 1,7-bisphosphate | cytosol | 2.7.1.11 | WP_031561052.1 or WP_031561901.1 | -
Sedoheptulose 1,7-bisphosphate D-glyceraldehyde-3-phosphate-lyase | Sedoheptulose 1,7-bisphosphate <-> Dihydroxyacetone phosphate + D-Erythrose 4-phosphate | cytosol | 4.1.2.13 | - | -

Genes: WP_031560694.1, WP_031561052.1, WP_031561901.1, WP_031561913.1, WP_031561606.1, WP_031559833.1, WP_031559836.1